Cardiolipin Biosynthesis CL(14:0/i-14:0/21:0/21:0) (SMP0203075, PW204768)

Organism: Homo sapiens
Category: Metabolic

Description
Cardiolipin (CL) is an important component of the inner mitochondrial membrane where it constitutes about 20% of the total lipid composition. It is essential for the optimal function of numerous enzymes that are involved in mitochondrial energy metabolism (Wikipedia). Cardiolipin biosynthesis occurs mainly in the mitochondria, but there also exists an alternative synthesis route for CDP-diacylglycerol that takes place in the endoplasmic reticulum. This second route may supplement this pathway. All membrane-localized enzymes are coloured dark green in the image. First, dihydroxyacetone phosphate (or glycerone phosphate) from glycolysis is used by the cytosolic enzyme glycerol-3-phosphate dehydrogenase [NAD(+)] to synthesize sn-glycerol 3-phosphate. Second, the mitochondrial outer membrane enzyme glycerol-3-phosphate acyltransferase esterifies an acyl-group to the sn-1 position of sn-glycerol 3-phosphate to form 1-acyl-sn-glycerol 3-phosphate (lysophosphatidic acid or LPA). Third, the enzyme 1-acyl-sn-glycerol-3-phosphate acyltransferase converts LPA into phosphatidic acid (PA or 1,2-diacyl-sn-glycerol 3-phosphate) by esterifying an acyl-group to the sn-2 position of the glycerol backbone. PA is then transferred to the inner mitochondrial membrane to continue cardiolipin synthesis. Fourth, magnesium-dependent phosphatidate cytidylyltransferase catalyzes the conversion of PA into CDP-diacylglycerol. Fifth, CDP-diacylglycerol--glycerol-3-phosphate 3-phosphatidyltransferase synthesizes phosphatidylglycerophosphate (PGP). Sixth, phosphatidylglycerophosphatase and protein-tyrosine phosphatase dephosphorylates PGP to form phosphatidylglycerol (PG). Last, cardiolipin synthase catalyzes the synthesis of cardiolipin by transferring a phosphatidyl group from a second CDP-diacylglycerol to PG. It requires a divalent metal cation cofactor.

References
PMID 16678169, PMID 21173190, PMID 22409430, PMID 18238778, PMID 24549054, PMID 7772607, PMID 14702039, PMID 17974005